One subsystem of Lactobacillus gasseri SV-16A-US (Tjmoutinho/Lactobacillus), a genome-scale metabolic model of Lactobacillus gasseri: 4 reactions and 6 genes.
The model file names no subsystems; reactions are grouped by the subsystem or pathway that their identifiers have in BiGG, VMH, KEGG or MetaCyc, so a group may be only a fragment of its pathway.

- H2O + 5-Methylthioadenosine <-> Adenine + 5-Methylthio-D-ribose in the cytosol. Methylthioadenosine methylthioribohydrolase (EC 3.2.2.16, 3.2.2.9), encoded by 575604_._3_._peg_._639 and 575604_._3_._peg_._639.
- H2O + S-Adenosyl-homocysteine <-> Adenine + S-Ribosylhomocysteine in the cytosol. S-Adenosyl-L-homocysteine homocysteinylribohydrolase (EC 3.2.2.9), encoded by 575604_._3_._peg_._639 and 575604_._3_._peg_._639.
- H2O + ATP + L-Methionine -> Phosphate + PPi + S-Adenosyl-L-methionine + H+ in the cytosol. ATP:L-methionine S-adenosyltransferase (EC 2.5.1.6), encoded by 575604_._3_._peg_._1.
- NAD + 3-Mercaptolactate <-> NADH + H+ + Mercaptopyruvate in the cytosol. 3-Mercaptolactate:NAD+ oxidoreductase (EC 1.1.1.27), encoded by 575604_._3_._peg_._1057 or 575604_._3_._peg_._1283 or 575604_._3_._peg_._1590 or 575604_._3_._peg_._285.

Subsystem: Cysteine and methionine metabolism